One subsystem of v4.1.2 (Halion1/dFBA-Y.lipo), a genome-scale metabolic model of Yarrowia lipolytica: 35 reactions and 41 genes.

- 2 acetyl-CoA => acetoacetyl-CoA + CoA in the cytoplasm. acetyl-CoA C-acetyltransferase (EC 2.3.1.9), encoded by YALI0B08536g or YALI0E11099g.
- 2 hydrogen peroxide => 2 H2O + oxygen in the cytoplasm. catalase (EC 1.11.1.6), encoded by YALI0E34265g or YALI0E34749g or YALI0F30987g. PMID 3536508.
- 2 hydrogen peroxide => 2 H2O + oxygen in the peroxisome. catalase (EC 1.11.1.6), encoded by YALI0E34265g or YALI0E34749g or YALI0F30987g. PMID 9931255.
- citrate <=> cis-aconitate + H2O in the cytoplasm. citrate to cis-aconitate(3-), cytoplasmic (EC 4.2.1.3), encoded by YALI0D09361g or YALI0E14949g. PMID 15975908.
- cis-aconitate + H2O <=> isocitrate in the cytoplasm. cis-aconitate(3-) to isocitrate (EC 4.2.1.3), encoded by YALI0D09361g or YALI0E14949g. PMID 15975908.
- isocitrate => glyoxylate + succinate in the cytoplasm. isocitrate lyase (EC 4.1.3.1, 4.1.3.30), encoded by YALI0C16885g or YALI0F31999g.
- glyoxylate + L-alanine => L-glycine + pyruvate in the cytoplasm. alanine glyoxylate aminotransferase (EC 2.6.1.44), encoded by YALI0E16643g. Reaction included due to bidirectional BLAST with S. cerevisiae gene, added by getModelFromHomology
- L-serine + THF <=> 5,10-methylenetetrahydrofolate + H2O + L-glycine in the cytoplasm. glycine hydroxymethyltransferase (EC 2.1.2.1), encoded by YALI0D22484g or YALI0E16346g. PMID 8852837.
- acetyl-CoA + glyoxylate + H2O => (S)-malate + CoA + H+ in the cytoplasm. malate synthase (EC 2.3.3.9), encoded by YALI0D19140g or YALI0E15708g.
- (S)-malate + NAD <=> H+ + NADH + oxaloacetate in the cytoplasm. malate dehydrogenase, cytoplasmic (EC 1.1.1.37), encoded by YALI0E14190g. PMID 11914276. Reaction included due to bidirectional BLAST with S. cerevisiae gene, added by getModelFromHomology
- ammonium + ATP + L-glutamate => ADP + H+ + L-glutamine + phosphate in the cytoplasm. glutamine synthetase (EC 6.3.1.2), encoded by YALI0F00506g. PMID 9611819. Reaction included due to bidirectional BLAST with S. cerevisiae gene, added by getModelFromHomology
- L-serine + THF <=> 5,10-methylenetetrahydrofolate + H2O + L-glycine in the mitochondrion. glycine hydroxymethyltransferase (EC 2.1.2.1), encoded by YALI0D22484g or YALI0E16346g. PMID 22672422, 8852837.
- L-glycine + NAD + THF => 5,10-methylenetetrahydrofolate + ammonium + CO2 + NADH in the mitochondrion. glycine cleavage system (EC 1.4.4.2, 1.8.1.4, 2.1.2.10), encoded by YALI0E00242g and YALI0F02849g and YALI0D20768g and YALI0A09856g. Reaction included due to orthology and bidirectional BLAST with S. cerevisiae gene, added by getModelFromHomology, manual curated grRules
- H+ + L-glycine + lipoamide => CO2 + S(8)-aminomethyldihydrolipoamide in the mitochondrion. glycine-cleavage complex (lipoamide) (EC 1.4.4.2, 1.8.1.4, 2.1.2.10), encoded by YALI0E00242g and YALI0F02849g and YALI0D20768g and YALI0A09856g. Reaction included due to orthology and bidirectional BLAST with S. cerevisiae gene, added by getModelFromHomology, manual curated grRules
- S(8)-aminomethyldihydrolipoamide + THF => 5,10-methylenetetrahydrofolate + ammonium + dihydrolipoamide in the mitochondrion. glycine-cleavage system (lipoamide) (EC 1.4.4.2, 1.8.1.4, 2.1.2.10), encoded by YALI0E00242g and YALI0F02849g and YALI0D20768g and YALI0A09856g. Reaction included due to orthology and bidirectional BLAST with S. cerevisiae gene, added by getModelFromHomology, manual curated grRules
- dihydrolipoamide + NAD => H+ + lipoamide + NADH in the mitochondrion. glycine-cleavage complex (lipoamide) (EC 1.2.4.2, 1.4.4.2, 1.8.1.4, 2.1.2.10, 2.3.1.61), encoded by YALI0E00242g and YALI0F02849g and YALI0D20768g and YALI0A09856g. Reaction included due to orthology and bidirectional BLAST with S. cerevisiae gene, added by getModelFromHomology, manual curated grRules
- 2-oxoglutarate + H+ + lipoamide => CO2 + S(8)-succinyldihydrolipoamide in the mitochondrion. oxoglutarate dehydrogenase (lipoamide) (EC 1.2.4.2, 1.8.1.4, 2.3.1.61), encoded by YALI0E16929g and YALI0D20768g and YALI0E33517g. PMID 10224250. Reaction included due to bidirectional BLAST with S. cerevisiae gene, added by getModelFromHomology
- CoA + S(8)-succinyldihydrolipoamide => dihydrolipoamide + succinyl-CoA in the mitochondrion. oxoglutarate dehydrogenase (dihydrolipoamide S-succinyltransferase) (EC 1.2.4.2, 1.8.1.4, 2.3.1.61), encoded by YALI0E16929g and YALI0D20768g and YALI0E33517g. PMID 2178788. Reaction included due to bidirectional BLAST with S. cerevisiae gene, added by getModelFromHomology
- H+ + L-glycine + lipoylprotein => CO2 + S(8)-aminomethyldihydrolipoylprotein in the mitochondrion. glycine-cleavage complex (lipoylprotein) (EC 1.4.4.2, 1.8.1.4, 2.1.2.10), encoded by YALI0E00242g and YALI0F02849g and YALI0D20768g and YALI0A09856g. Reaction included due to orthology and bidirectional BLAST with S. cerevisiae gene, added by getModelFromHomology, manual curated grRules
- S(8)-aminomethyldihydrolipoylprotein + THF => 5,10-methylenetetrahydrofolate + ammonium + dihydrolipoylprotein in the mitochondrion. glycine-cleavage complex (lipoylprotein) (EC 1.4.4.2, 1.8.1.4, 2.1.2.10), encoded by YALI0E00242g and YALI0F02849g and YALI0D20768g and YALI0A09856g. Reaction included due to orthology and bidirectional BLAST with S. cerevisiae gene, added by getModelFromHomology, manual curated grRules
- dihydrolipoylprotein + NAD => H+ + lipoylprotein + NADH in the mitochondrion. glycine-cleavage complex (lipoylprotein) (EC 1.4.4.2, 1.8.1.4, 2.1.2.10), encoded by YALI0E00242g and YALI0F02849g and YALI0D20768g and YALI0A09856g. Reaction included due to orthology and bidirectional BLAST with S. cerevisiae gene, added by getModelFromHomology, manual curated grRules
- (S)-malate + NAD <=> H+ + NADH + oxaloacetate in the mitochondrion. malate dehydrogenase (EC 1.1.1.37), encoded by YALI0D16753g or YALI0E14190g. PMID 9175438.
- H2O + oxaloacetate + propionyl-CoA => 2-methylcitrate + CoA + H+ in the mitochondrion. 2-methylcitrate synthase (EC 2.3.3.1), encoded by YALI0E00638g or YALI0E02684g. PMID 16332871.
- acetyl-CoA + H2O + oxaloacetate => citrate + CoA + H+ in the mitochondrion. citrate synthase (EC 2.3.3.1), encoded by YALI0E00638g or YALI0E02684g. PMID 9140965. Reaction included due to orthology and bidirectional BLAST with S. cerevisiae gene, added by getModelFromHomology
- citrate <=> cis-aconitate + H2O in the mitochondrion. citrate to cis-aconitate(3-) (EC 4.2.1.3), encoded by YALI0D09361g or YALI0E14949g. PMID 21623372.
- cis-aconitate + H2O <=> isocitrate in the mitochondrion. cis-aconitate(3-) to isocitrate (EC 4.2.1.3), encoded by YALI0D09361g or YALI0E14949g. PMID 21623372.
- acetyl-CoA + glyoxylate + H2O => (S)-malate + CoA + H+ in the peroxisome. malate synthase (EC 2.3.3.9), encoded by YALI0D19140g or YALI0E15708g. PMID 11846793.
- (S)-malate + NAD <=> H+ + NADH + oxaloacetate in the peroxisome. malate dehydrogenase, peroxisomal (EC 1.1.1.37), encoded by YALI0D16753g or YALI0E14190g. PMID 9175438. Reaction included due to bidirectional BLAST with S. cerevisiae gene, added by getModelFromHomology
- acetyl-CoA + H2O + oxaloacetate => CoA + H+ + citrate in the peroxisome. citrate synthase, peroxisomal (EC 2.3.3.16), encoded by YALI0E00638g or YALI0E02684g. PMID 10587442. Reaction included due to bidirectional BLAST with S. cerevisiae gene, added by getModelFromHomology
- (2S,3R)-3-hydroxybutane-1,2,3-tricarboxylic acid => pyruvate + succinate in the mitochondrion. methylisocitrate lyase (EC 4.1.3.30), encoded by YALI0C16885g or YALI0F31999g. PMID 16332871.
- CoA + NAD + pyruvate => acetyl-CoA + CO2 + NADH in the mitochondrion. pyruvate dehydrogenase (EC 1.2.4.1, 1.8.1.4, 2.3.1.12), encoded by YALI0E27005g and YALI0F20702g and YALI0D20768g and YALI0B09845g and YALI0D23683g. PMID 8433986. Reaction included due to orthology and bidirectional BLAST with S. cerevisiae gene, added by getModelFromHomology, manual curated grRules
- 2 acetyl-CoA => acetoacetyl-CoA + CoA in the mitochondrion. acetyl-CoA C-acetyltransferase (EC 2.3.1.9), encoded by YALI0B08536g or YALI0E11099g.
- H2O + N-formyl-L-kynurenine => formate + H+ + L-kynurenine in the cytoplasm. N-formyl-L-kynurenine amidohydrolase (EC 3.5.1.9), encoded by YALI0C06732g or YALI0E03806g. PMID 18205391. Reaction included due to orthology with S. cerevisiae gene, added by getModelFromHomology
- formate + NAD => CO2 + NADH in the cytoplasm. formate dehydrogenase (EC 1.2.1.2), encoded by YALI0A12353g or YALI0B19976g or YALI0B22506g or YALI0C08074g or YALI0C14344g or YALI0E14256g or YALI0E15840g or YALI0F13937g or YALI0F15983g or YALI0F28765g. Reaction included due to bidirectional BLAST with S. cerevisiae gene, added by getModelFromHomology
- 5,10-methenyl-THF + H2O => 5-formyltetrahydrofolic acid + H+ in the mitochondrion. tetrahydrofolate aminomethyltransferase (EC 1.4.4.2, 1.8.1.4, 2.1.2.10), encoded by YALI0E00242g and YALI0F02849g and YALI0D20768g and YALI0A09856g. Reaction included due to orthology and bidirectional BLAST with S. cerevisiae gene, added by getModelFromHomology, manual curated grRules

Genes: YALI0E00638g, YALI0E02684g, YALI0B08536g, YALI0E11099g, YALI0E16643g, YALI0E34265g, YALI0E34749g, YALI0F30987g, YALI0D09361g, YALI0E14949g, YALI0A12353g, YALI0B19976g, YALI0B22506g, YALI0C08074g, YALI0C14344g, YALI0E14256g, YALI0E15840g, YALI0F13937g, YALI0F15983g, YALI0F28765g, YALI0F00506g, YALI0E00242g, YALI0F02849g, YALI0D20768g, YALI0A09856g, YALI0D22484g, YALI0E16346g, YALI0C16885g, YALI0F31999g, YALI0D16753g, YALI0E14190g, YALI0D19140g, YALI0E15708g, YALI0C06732g, YALI0E03806g, YALI0E16929g, YALI0E33517g, YALI0E27005g, YALI0F20702g, YALI0B09845g, YALI0D23683g

Subsystem: Glyoxylate and dicarboxylate metabolism